Pathway: Carbon metabolism - Microbacterium fluminis CJ88
KEGG pathway mflm01200
Organism: Microbacterium fluminis CJ88
The steps and any description are KEGG's general ones. This genome's genes are matched to them by orthology.
Only part of this genome's gene assignments is listed here.
Class: Pathway map

Reactions
* Succinate <=> Succinyl-CoA. ATP + Succinate + CoA <=> ADP + Orthophosphate + Succinyl-CoA (R00405, EC 6.2.1.5). Catalysed by succinyl-CoA synthetase alpha subunit: sucD (ACSJDX_00615); succinyl-CoA synthetase beta subunit: sucC (ACSJDX_00620).
* Phosphoenolpyruvate => Pyruvate. ATP + Pyruvate <=> ADP + Phosphoenolpyruvate (R00200, EC 2.7.1.40). Catalysed by pyruvate kinase: pyk (ACSJDX_12640).
* Glycine => Ammonia. Glycine + Tetrahydrofolate + NAD+ <=> 5,10-Methylenetetrahydrofolate + Ammonia + CO2 + NADH + H+ (R01221, EC 1.4.1.27). Catalysed by dihydrolipoyl dehydrogenase: lpdA (ACSJDX_13810).
* Acetate => Acetyl-CoA. ATP + Acetate + CoA <=> AMP + Diphosphate + Acetyl-CoA (R00235, EC 6.2.1.1). Catalysed by acetyl-CoA synthetase: acs (ACSJDX_02090), acs (ACSJDX_06345).
* Dihydrolipoylprotein => Lipoylprotein. Dihydrolipoylprotein + NAD+ <=> Lipoylprotein + NADH + H+ (R03815, EC 1.8.1.4). Catalysed by dihydrolipoyl dehydrogenase: lpdA.
* Pyruvate => Acetyl-CoA. Pyruvate + CoA + NAD+ <=> Acetyl-CoA + CO2 + NADH + H+ (R00209, EC 1.2.1.104). Catalysed by dihydrolipoyl dehydrogenase: lpdA.
* 2-Oxoglutarate => Succinyl-CoA. 2-Oxoglutarate + CoA + NAD+ <=> Succinyl-CoA + CO2 + NADH + H+ (R08549, EC 1.2.1.105). Catalysed by dihydrolipoyl dehydrogenase: lpdA.
* L-Serine => Ammonia + Pyruvate. L-Serine <=> Pyruvate + Ammonia (R00220, EC 4.3.1.19). Catalysed by threonine dehydratase: ilvA (ACSJDX_09770).
